# Cardiolipin Biosynthesis CL(12:0/12:0/17:0/a-25:0) (SMP0189072)

Organism: Homo sapiens
Category: Metabolite Pathway / Metabolic

## Description
Cardiolipin (CL) is an important component of the inner mitochondrial membrane where it constitutes about 20% of the total lipid composition. It is essential for the optimal function of numerous enzymes that are involved in mitochondrial energy metabolism (Wikipedia). Cardiolipin biosynthesis occurs mainly in the mitochondria, but there also exists an alternative synthesis route for CDP-diacylglycerol that takes place in the endoplasmic reticulum. This second route may supplement this pathway. All membrane-localized enzymes are coloured dark green in the image. First, dihydroxyacetone phosphate (or glycerone phosphate) from glycolysis is used by the cytosolic enzyme glycerol-3-phosphate dehydrogenase [NAD(+)] to synthesize sn-glycerol 3-phosphate. Second, the mitochondrial outer membrane enzyme glycerol-3-phosphate acyltransferase esterifies an acyl-group to the sn-1 position of sn-glycerol 3-phosphate to form 1-acyl-sn-glycerol 3-phosphate (lysophosphatidic acid or LPA). Third, the enzyme 1-acyl-sn-glycerol-3-phosphate acyltransferase converts LPA into phosphatidic acid (PA or 1,2-diacyl-sn-glycerol 3-phosphate) by esterifying an acyl-group to the sn-2 position of the glycerol backbone. PA is then transferred to the inner mitochondrial membrane to continue cardiolipin synthesis. Fourth, magnesium-dependent phosphatidate cytidylyltransferase catalyzes the conversion of PA into CDP-diacylglycerol. Fifth, CDP-diacylglycerol--glycerol-3-phosphate 3-phosphatidyltransferase synthesizes phosphatidylglycerophosphate (PGP). Sixth, phosphatidylglycerophosphatase and protein-tyrosine phosphatase dephosphorylates PGP to form phosphatidylglycerol (PG). Last, cardiolipin synthase catalyzes the synthesis of cardiolipin by transferring a phosphatidyl group from a second CDP-diacylglycerol to PG. It requires a divalent metal cation cofactor.

## References
PMID 16678169, PMID 21173190, PMID 22409430, PMID 16460752, PMID 24549054, PMID 7772607, PMID 14702039, PMID 17974005